Reactions with no subsystem in Chlamydophila caviae (strain GPIC) (part 2 of 3)
Subsystem of Path2Models BMID000000140441, a genome-scale metabolic model of Chlamydophila caviae (strain GPIC). It holds 369 reactions and 152 genes.

131. MNXR63795_i, EC 2.3.1.41
   H(+) + a decanoyl-[acp] + malonyl-CoA <-> CoA + CO(2) + a 3-oxo-dodecanoyl-[acp]  (intracellular)
   Genes: MetaCyc_GH8L_501_MONOMER or MetaCyc_GH8L_886_MONOMER

132. MNXR63792_i, EC 2.3.1.41
   H(+) + a butyryl-[acp] + malonyl-CoA <-> CoA + CO(2) + a 3-oxo-hexanoyl-[acp]  (intracellular)
   Genes: MetaCyc_GH8L_501_MONOMER or MetaCyc_GH8L_886_MONOMER

133. MNXR37880_i, EC 2.3.1.41
   CO(2) + a 3-oxo-hexanoyl-[acp] + holo-[acyl-carrier protein] <-> a butyryl-[acp] + a malonyl-[acp]  (intracellular)

134. MNXR23862_i, EC 1.3.1.39
   H(+) + NADPH + a crotonyl-[acp] <-> NADP(+) + a butyryl-[acp]  (intracellular)

135. MNXR23948_i, EC 1.3.1.9
   H(+) + NADH(2-) + a crotonyl-[acp] <-> a butyryl-[acp] + NAD(+)  (intracellular)

136. MNXR61938_i, EC 6.5.1.2
   DNA + NAD(+) + (deoxynucleotides)(m) <-> AMP + beta-nicotinamide D-ribonucleotide + (deoxynucleotides)(m)  (intracellular)
   Genes: MetaCyc_GH8L_642_MONOMER

137. Dihydrolipoamide:NAD+ oxidoreductase (MNXR55548_i), EC 1.8.1.4
   H(+) + NADH(2-) + lipoamide <-> (R)-dihydrolipoamide + NAD(+)  (intracellular)
   Genes: MetaCyc_GH8L_972_MONOMER

138. MNXR23934_i, EC 1.3.1.9
   H(+) + NADH(2-) + a trans-octadec-2-enoyl-[acp] <-> a stearoyl-[acp] + NAD(+)  (intracellular)

139. MNXR62886_i, EC 6.2.1.20
   stearate + ATP + holo-[acyl-carrier protein] <-> diphosphate(3-) + AMP + a stearoyl-[acp]  (intracellular)

140. MNXR63775_i, EC 3.1.2.14
   H2O + a stearoyl-[acp] <-> H(+) + stearate + holo-[acyl-carrier protein]  (intracellular)

141. MNXR64018_i, EC 2.3.1.41
   a cis-delta19-C38:1-[acp] + a malonyl-[acp] <-> a cis-delta21-3-oxo-C40:1-[acp] + CO(2) + holo-[acyl-carrier protein]  (intracellular)

142. MNXR64043_i, EC 1.1.1.100
   H(+) + a cis-delta21-3-oxo-C40:1-[acp] + NADPH <-> a cis-delta21-3-hydroxyC40:1-[acp] + NADP(+)  (intracellular)

143. MNXR23892_i, EC 1.1.1.100
   H(+) + a 3-oxo-cis-vaccenoyl-[acp] + NADPH <-> a (R)-3-hydroxy-cis-vaccenoyl-[acp] + NADP(+)  (intracellular)

144. MNXR23893_i, EC 4.2.1.59
   a (R)-3-hydroxy-cis-vaccenoyl-[acp] <-> a cis-vaccen-2-enoyl-[acp] + H2O  (intracellular)

145. MNXR64031_i, EC 1.1.1.100
   H(+) + a cis,cis-delta13,25-3-oxo-C44:2-[acp] + NADPH <-> a cis,cis-delta13,25-3-hydroxyC44:2-[acp] + NADP(+)  (intracellular)
   Genes: MetaCyc_GH8L_503_MONOMER

146. MNXR64021_i, EC 1.1.1.100
   H(+) + a cis-delta11-3-oxo-C30:1-[acp] + NADPH <-> a cis-delta11-3-hydroxyC30:1-[acp] + NADP(+)  (intracellular)

147. MNXR64035_i, EC 1.1.1.100
   H(+) + a cis-delta9-3-oxo-C28:1-[acp] + NADPH <-> a cis-delta9-3-hydroxyC28:1-[acp] + NADP(+)  (intracellular)

148. MNXR64079_i, EC 1.1.1.100
   H(+) + a cis,cis-delta17,29-3-oxo-C48:2-[acp] + NADPH <-> a cis,cis-delta17,29-3-hydroxyC48:2-[acp] + NADP(+)  (intracellular)
   Genes: MetaCyc_GH8L_503_MONOMER

149. Acyl-[acyl-carrier protein]:NADP+ oxidoreductase (MNXR56664_i), EC 1.3.1.10, 1.3.1.39
   H(+) + a trans-2-enoyl-[acyl-carrier protein] + NADPH <-> NADP(+) + acyl-[acyl-carrier protein]  (intracellular)
   Genes: MetaCyc_GH8L_404_MONOMER

150. RXN-13835
   acyl-[acyl-carrier protein] + a reduced flavodoxin + dioxygen <-> a 7-hydroxy-long-chain acyl-[acp]: + an oxidized flavodoxin + H2O  (intracellular)

151. MNXR24366_i
   H2O + dGTP(3-) + an oxidized flavodoxin <-> a reduced flavodoxin + GTP  (intracellular)

152. MNXR24365_i
   H2O + dATP + an oxidized flavodoxin <-> ATP + a reduced flavodoxin  (intracellular)

153. RXN-13837
   7-oxoheptanoyl-[acyl-carrier-protein]: + an oxidized flavodoxin + H2O <-> a pimelyl-[acp] + a reduced flavodoxin + H(+)  (intracellular)

154. RXN-13834
   acyl-[acyl-carrier protein] + 2 a reduced flavodoxin + 3 dioxygen <-> a pimelyl-[acp] + an n-alkanal + 2 an oxidized flavodoxin + 3 H2O + H(+)  (intracellular)

155. RXN-13991
   a 7,8-dihydroxy-long-chain acyl-[acp]: + dioxygen + a reduced flavodoxin <-> 7-oxoheptanoyl-[acyl-carrier-protein]: + an n-alkanal + 2 H2O + an oxidized flavodoxin  (intracellular)

156. RXN-13836
   a 7-hydroxy-long-chain acyl-[acp]: + a reduced flavodoxin + dioxygen <-> a 7,8-dihydroxy-long-chain acyl-[acp]: + an oxidized flavodoxin + H2O  (intracellular)

157. RXN3O-5293
   a stearoyl-[acp] + NADP(+) <-> a trans-octadec-2-enoyl-[acp] + NADPH + H(+)  (intracellular)

158. MNXR23883_i, EC 1.3.1.39
   H(+) + NADPH + a trans hexadecenoyl-[acp] <-> a palmitoyl-[acp] + NADP(+)  (intracellular)

159. MNXR62885_i, EC 6.2.1.20
   diphosphate(3-) + AMP + a palmitoyl-[acp] <-> palmitate + ATP + holo-[acyl-carrier protein]  (intracellular)

160. MNXR64033_i, EC 2.3.1.41
   a cis-delta7-C26:1-[acp] + a malonyl-[acp] <-> a cis-delta9-3-oxo-C28:1-[acp] + CO(2) + holo-[acyl-carrier protein]  (intracellular)

161. MNXR62884_i, EC 6.2.1.20
   ATP + myristate + holo-[acyl-carrier protein] <-> diphosphate(3-) + AMP + a myristoyl-[acp]  (intracellular)
   Genes: MetaCyc_GH8L_880_MONOMER

162. MNXR23880_i, EC 1.3.1.39
   H(+) + NADPH + a trans tetradec-2-enoyl-[acp] <-> NADP(+) + a myristoyl-[acp]  (intracellular)

163. MNXR23953_i, EC 1.3.1.9
   H(+) + NADH(2-) + a trans tetradec-2-enoyl-[acp] <-> a myristoyl-[acp] + NAD(+)  (intracellular)

164. MNXR61473_i, EC 1.8.1.4
   H(+) + NADH(2-) + a [lipoyl-carrier protein] N6-lipoyl-L-lysine <-> a [lipoyl-carrier protein] N6-dihydrolipoyl-L-lysine + NAD(+)  (intracellular)
   Genes: MetaCyc_GH8L_972_MONOMER

165. MNXR23378_i, EC 1.8.1.4
   H(+) + NADH(2-) + a [glycine-cleavage complex H protein] N6-lipoyl-L-lysine <-> a [glycine-cleavage complex H protein] N6-dihydrolipoyl-L-lysine + NAD(+)  (intracellular)

166. MNXR20390_i, EC 2.1.2.10
   a [glycine-cleavage complex H protein] N6-aminomethyldihydrolipoyl-L-lysine + (6S)-5,6,7,8-tetrahydrofolate <-> a [glycine-cleavage complex H protein] N6-dihydrolipoyl-L-lysine + NH4(+) + (6R)-5,10-methylenetetrahydrofolate  (intracellular)

167. MNXR24226_i
   H(+) + NH4(+) <-> NH4(+)  (intracellular)

168. MNXR62931_i, EC 1.4.3.19
   H(+) + 2-iminoacetate + H2O <-> NH4(+) + glyoxylate  (intracellular)

169. MNXR37222_i, EC 2.5.1.61
   4 H(+) + H2O + 4 porphobilinogen(1-) <-> 4 H(+) + 4 NH4(+) + hydroxymethylbilane  (intracellular)
   Genes: MetaCyc_GH8L_355_MONOMER

170. MNXR32575_i, EC 4.2.1.75
   H2O + uroporphyrinogen III(8-) <-> hydroxymethylbilane  (intracellular)
   Genes: MetaCyc_GH8L_237_MONOMER

171. MNXR22918_i, EC 1.8.1.4
   H(+) + NADH(2-) + an [apo BCAA dehydrogenase E2 protein] N6-lipoyl-L-lysine <-> an [apo BCAA dehydrogenase E2 protein] N6-dihydrolipoyl-L-lysine + NAD(+)  (intracellular)
   Genes: MetaCyc_GH8L_339_MONOMER

172. MNXR19382_i, EC 2.3.1.168
   isobutyryl-CoA + an [apo BCAA dehydrogenase E2 protein] N6-dihydrolipoyl-L-lysine <-> an [apo BCAA dehydrogenase E2 protein] N6-S-[2-methylpropanoyl]dihydrolipoyl-L-lysine + CoA  (intracellular)
   Genes: MetaCyc_GH8L_339_MONOMER

173. MNXR61463_i, EC 1.2.4.4
   H(+) + 3-methyl-2-oxobutanoate + an [apo BCAA dehydrogenase E2 protein] N6-lipoyl-L-lysine <-> an [apo BCAA dehydrogenase E2 protein] N6-S-[2-methylpropanoyl]dihydrolipoyl-L-lysine + CO(2)  (intracellular)
   Genes: MetaCyc_GH8L_339_MONOMER

174. MNXR37790_i
   a 3-oxo-petroslinoyl-[acp] + CO(2) + holo-[acyl-carrier protein] <-> a Δ4-hexadecenoyl-[acp] + a malonyl-[acp]  (intracellular)

175. MNXR62017_i, EC 2.3.1.39
   H(+) + holo-[acyl-carrier protein] + malonyl-CoA <-> CoA + a malonyl-[acp]  (intracellular)
   Genes: MetaCyc_GH8L_502_MONOMER

176. MNXR62388_i, EC 2.3.1.180
   a 3-oxo-glutaryl-[acp] methyl ester + CoA + CO(2) <-> a malonyl-[acp] + malonyl-CoA methyl ester  (intracellular)

177. MNXR37931_i
   a cis-Δ3-decenoyl-[acp] + a malonyl-[acp] <-> a 3-oxo-cis-Δ5-dodecenoyl-[acp] + CO(2) + holo-[acyl-carrier protein]  (intracellular)

178. MNXR54932_i, EC 6.2.1.20
   ATP + laurate + holo-[acyl-carrier protein] <-> diphosphate(3-) + AMP + a dodecanoyl-[acp]  (intracellular)
   Genes: MetaCyc_GH8L_880_MONOMER

179. MNXR23876_i, EC 1.3.1.39
   H(+) + NADPH + a trans dodec-2-enoyl-[acp] <-> NADP(+) + a dodecanoyl-[acp]  (intracellular)

180. MNXR23952_i, EC 1.3.1.9
   H(+) + NADH(2-) + a trans dodec-2-enoyl-[acp] <-> a dodecanoyl-[acp] + NAD(+)  (intracellular)

181. MNXR22917_i, EC 1.8.1.4
   H(+) + NADH(2-) + a [2-oxoglutarate dehydrogenase E2 protein] N6-lipoyl-L-lysine <-> a [2-oxoglutarate dehydrogenase E2 protein] N6-dihydrolipoyl-L-lysine + NAD(+)  (intracellular)

182. MNXR23954_i, EC 1.3.1.9
   H(+) + NADH(2-) + a trans hexadecenoyl-[acp] <-> a palmitoyl-[acp] + NAD(+)  (intracellular)

183. MNXR38007_i, EC 2.3.1.51
   1-palmitoyl-sn-glycerol 3-phosphate + a palmitoyl-[acp] <-> dipalmitoyl phosphatidate + holo-[acyl-carrier protein]  (intracellular)

184. MNXR37668_i, EC 6.2.1.20
   ATP + octanoate + holo-[acyl-carrier protein] <-> diphosphate(3-) + AMP + an octanoyl-[acp]  (intracellular)
   Genes: MetaCyc_GH8L_880_MONOMER

185. MNXR23869_i, EC 1.3.1.39
   H(+) + NADPH + a trans oct-2-enoyl-[acp] <-> NADP(+) + an octanoyl-[acp]  (intracellular)

186. MNXR23950_i, EC 1.3.1.9
   H(+) + NADH(2-) + a trans oct-2-enoyl-[acp] <-> an octanoyl-[acp] + NAD(+)  (intracellular)

187. MNXR63989_i, EC 2.3.1.181
   an octanoyl-[acp] + lipoylprotein <-> a [lipoyl-carrier protein] N6-octanoyl-L-lysine + holo-[acyl-carrier protein]  (intracellular)

188. MNXR63990_i, EC 2.8.1.8
   2 5'-deoxyadenosine + 2 L-methionine zwitterion + a [lipoyl-carrier protein] N6-lipoyl-L-lysine <-> 2 S-adenosyl-L-methionine + a [lipoyl-carrier protein] N6-octanoyl-L-lysine + 2 hydrogen sulfide  (intracellular)
   Genes: MetaCyc_GH8L_973_MONOMER

189. MNXR63877_i
   ATP + octanoate + lipoylprotein <-> diphosphate(3-) + AMP + a [lipoyl-carrier protein] N6-octanoyl-L-lysine  (intracellular)

190. MNXR63935_i, EC 2.5.1.75
   Dimethylallyl diphosphate + polynucleotide <-> diphosphate(3-) + a tRNA containing N6-dimethylallyladenosine  (intracellular)
   Genes: MetaCyc_GH8L_891_MONOMER

191. diphosphate phosphohydrolase (MNXR4373_i), EC 3.6.1.1
   H(+) + 2 phosphate <-> diphosphate(3-) + H2O  (intracellular)
   Genes: MetaCyc_GH8L_884_MONOMER

192. Deoxynucleoside triphosphate:DNA deoxynucleotidyltransferase (MNXR59141_i), EC 2.7.7.31, 2.7.7.49, 2.7.7.7
   2'-deoxyribonucleoside triphosphate + DNA <-> diphosphate(3-) + DNA  (intracellular)
   Genes: MetaCyc_GH8L_92_MONOMER or MetaCyc_GH8L_137_MONOMER or MetaCyc_GH8L_400_MONOMER or MetaCyc_GH8L_79_MONOMER or MetaCyc_GH8L_346_MONOMER or MetaCyc_GH8L_462_MONOMER or MetaCyc_GH8L_526_MONOMER

193. MNXR61655_i, EC 3.1.26.4
   H2O + a RNA-DNA hybrid <-> DNA + a nucleoside monophosphate  (intracellular)
   Genes: MetaCyc_GH8L_307_MONOMER or MetaCyc_GH8L_680_MONOMER

194. MNXR38001_i, EC 3.1.13.5
   a tRNA precursor with a 5' extension and a short 3' extension <-> a tRNA precursor with a 5' extension + a nucleoside monophosphate  (intracellular)

195. MNXR24308_i, EC 3.1.26.5
   a tRNA precursor with a 5' extension <-> a single-stranded RNA + an uncharged tRNA  (intracellular)
   Genes: MetaCyc_GH8L_842_MONOMER or MetaCyc_GH8L_868_MONOMER

196. MNXR19665_i, EC 3.1.26.5
   a tRNA precursor with a 5' extension and a short 3' extension <-> a single-stranded RNA + a tRNA precursor with a short 3' extension  (intracellular)
   Genes: MetaCyc_GH8L_842_MONOMER or MetaCyc_GH8L_868_MONOMER

197. MNXR19663_i, EC 3.1.26.3
   RNase III mRNA processing substrate <-> RNase III processing product mRNA + 2 a single-stranded RNA  (intracellular)
   Genes: MetaCyc_GH8L_842_MONOMER or MetaCyc_GH8L_357_MONOMER

198. MNXR24321_i, EC 3.1.26.12
   RNase E mRNA processing substrate <-> RNase E processing product mRNA + a single-stranded RNA  (intracellular)
   Genes: MetaCyc_GH8L_842_MONOMER

199. MNXR19661_i, EC 3.1.26.12
   RNase E degradation substrate mRNA <-> a single-stranded RNA  (intracellular)
   Genes: MetaCyc_GH8L_842_MONOMER

200. MNXR24322_i, EC 3.1.26.12
   5S rRNA + 2 a single-stranded RNA <-> 9S rRNA  (intracellular)
   Genes: MetaCyc_GH8L_842_MONOMER

201. MNXR24323_i, EC 3.1.26.12
   RNase G degradation substrate mRNA <-> 2 a single-stranded RNA  (intracellular)
   Genes: MetaCyc_GH8L_842_MONOMER

202. MNXR38002_i, EC 3.1.13.5
   a tRNA precursor with a short 3' extension <-> an uncharged tRNA + a nucleoside monophosphate  (intracellular)

203. MNXR38000_i, EC 2.7.7.56
   ribonucleoside diphosphate + an uncharged tRNA <-> a tRNA precursor with a short 3' extension + phosphate  (intracellular)

204. MNXR37944_i, EC 3.1.13.1
   a tRNA precursor with a 5' extension and a long 3' trailer <-> a tRNA precursor with a 5' extension + a nucleoside monophosphate  (intracellular)
   Genes: MetaCyc_GH8L_254_MONOMER

205. MNXR37999_i, EC 2.7.7.56
   ribonucleoside diphosphate + a tRNA precursor with a 5' extension <-> a tRNA precursor with a 5' extension and a short 3' extension + phosphate  (intracellular)

206. MNXR24313_i, EC 3.1.26.12
   a polycistronic tRNA precursor <-> a tRNA precursor with a 5' extension and a short 3' extension + a polycistronic tRNA precursor  (intracellular)
   Genes: MetaCyc_GH8L_842_MONOMER

207. MNXR37998_i, EC 3.1.13.1
   a tRNA precursor with a 5' extension and a long 3' trailer <-> a tRNA precursor with a 5' extension and a short 3' extension + a nucleoside monophosphate  (intracellular)
   Genes: MetaCyc_GH8L_842_MONOMER

208. MNXR61637_i, EC 3.1.11.6
   H2O + single-stranded DNA <-> a single-stranded oligodeoxyribonucleotide + a nucleoside monophosphate  (intracellular)
   Genes: MetaCyc_GH8L_321_MONOMER or MetaCyc_GH8L_322_MONOMER

209. MNXR36848_i, EC 3.1.13.1
   a nucleoside monophosphate <-> RNase II degradation substrate mRNA  (intracellular)
   Genes: MetaCyc_GH8L_842_MONOMER

210. MNXR24306_i, EC 3.1.26.12
   a polycistronic tRNA precursor <-> a polycistronic tRNA precursor + a tRNA precursor with a 5' extension and a long 3' trailer  (intracellular)
   Genes: MetaCyc_GH8L_842_MONOMER

211. MNXR62071_i, EC 2.7.7.19
   ATP + messenger RNA <-> diphosphate(3-) + messenger RNA  (intracellular)
   Genes: MetaCyc_GH8L_823_MONOMER or MetaCyc_GH8L_961_MONOMER

212. MNXR63945_i, EC 3.1.7.2
   H(+) + diphosphate(3-) + GTP <-> H(+) + guanosine 3'-diphosphate 5'-triphosphate + H2O  (intracellular)

213. MNXR63392_i, EC 2.5.1.-
   Dimethylallyl diphosphate + 3-methyl-1-(2,4,6-trihydroxyphenyl)butan-1-one <-> H(+) + 4-prenylphlorisovalerophenone + diphosphate(3-)  (intracellular)
   Genes: MetaCyc_GH8L_533_MONOMER

214. MNXR63391_i, EC 2.5.1.-
   diphosphate(3-) + diprenylphlorisovalerophenone <-> 4-prenylphlorisovalerophenone + Dimethylallyl diphosphate  (intracellular)
   Genes: MetaCyc_GH8L_533_MONOMER

215. MNXR63394_i, EC 2.5.1.-
   diphosphate(3-) + diprenylphlorisobutyrophenone <-> 4-prenylphlorisobutyrophenone + Dimethylallyl diphosphate  (intracellular)
   Genes: MetaCyc_GH8L_533_MONOMER

216. MNXR14612_i, EC 2.7.7.48, 2.7.7.6
   diphosphate(3-) + RNA <-> RNA + ribonucleoside triphosphate  (intracellular)
   Genes: MetaCyc_GH8L_121_MONOMER or MetaCyc_GH8L_716_MONOMER or MetaCyc_GH8L_717_MONOMER or MetaCyc_GH8L_1026_MONOMER

217. MNXR61660_i, EC 3.1.27.1, 3.1.27.5
   RNA + H2O <-> a 3' phosphooligonucleotide + nucleoside 3'-phosphate  (intracellular)
   Genes: MetaCyc_GH8L_842_MONOMER

218. MNXR17217_i, EC 2.7.7.56, 2.7.7.8
   RNA + ribonucleoside diphosphate <-> RNA + phosphate  (intracellular)
   Genes: MetaCyc_GH8L_792_MONOMER

219. ATP:nucleoside-diphosphate phosphotransferase (MNXR8314_i), EC 2.7.4.6
   H(+) + ATP + ribonucleoside diphosphate <-> ribonucleoside triphosphate + ADP  (intracellular)
   Genes: MetaCyc_GH8L_129_MONOMER

220. MNXR63932_i, EC 2.7.7.41
   H(+) + a 1,2-diacylglycerol-3-phosphate + CTP(3-) <-> diphosphate(3-) + a CDP-2,3,4-saturated-diacylglycerol  (intracellular)
   Genes: MetaCyc_GH8L_187_MONOMER

221. MNXR24017_i, EC 2.7.7.73
   diphosphate(3-) + a carboxy-adenylated-[ThiS sulfur-carrier protein] <-> a ThiS sulfur-carrier protein + ATP  (intracellular)

222. MNXR24802_i, EC 2.8.1.10
   2-iminoacetate + 1-deoxy-D-xylulose 5-phosphate(2-) + a thiocarboxy-adenylated-[ThiS-Protein] <-> a ThiS sulfur-carrier protein + 2 H2O + (R,Z)- 2-(2-carboxy-4-methylthiazol-5(2H)-ylidene)ethyl phosphate  (intracellular)

223. MNXR24114_i, EC 2.7.7.63
   H(+) + an apo glycine-cleavage complex H protein + lipoate + ATP <-> diphosphate(3-) + AMP + a [glycine-cleavage complex H protein] N6-lipoyl-L-lysine  (intracellular)
   Genes: MetaCyc_GH8L_130_MONOMER

224. MNXR62752_i, EC 2.3.1.200
   a [lipoyl-carrier protein] N6-lipoyl-L-lysine + glycine cleavage system lipoyl carrier <-> a [glycine-cleavage complex H protein] N6-lipoyl-L-lysine + lipoylprotein  (intracellular)

225. MNXR20389_i, EC 1.4.4.2
   glycine + a [glycine-cleavage complex H protein] N6-lipoyl-L-lysine <-> a [glycine-cleavage complex H protein] N6-aminomethyldihydrolipoyl-L-lysine + CO(2)  (intracellular)

226. MNXR24112_i, EC 1.2.4.1
   H(+) + pyruvate + a [pyruvate dehydrogenase E2 protein] N6-lipoyl-L-lysine <-> CO(2) + a [pyruvate dehydrogenase E2 protein] N6-S-acetyldihydrolipoyl-L-lysine  (intracellular)
   Genes: MetaCyc_GH8L_494_MONOMER or MetaCyc_GH8L_495_MONOMER

227. MNXR62612_i
   Thiamine diphosphate + a [pyruvate dehydrogenase E2 protein] N6-S-acetyldihydrolipoyl-L-lysine <-> a [pyruvate dehydrogenase E2 protein] N6-lipoyl-L-lysine + 2-Hydroxyethyl-ThPP  (intracellular)
   Genes: MetaCyc_GH8L_494_MONOMER or MetaCyc_GH8L_495_MONOMER

228. MNXR20554_i, EC 1.2.4.4
   (S)-3-methyl-2-oxovalerate + an [apo BCAA dehydrogenase E2 protein] N6-lipoyl-L-lysine <-> [lipoamide acyltransferase] N6-S-[2-methylbutanoyl]dihydrolipoyl-L-lysine + CO(2)  (intracellular)
   Genes: MetaCyc_GH8L_232_MONOMER or MetaCyc_GH8L_493_MONOMER

229. 3-methyl-2-oxobutanoate:NAD+ oxidoreductase (CoA-mehtylpropanoylating) (MNXR3956_i), EC 1.2.1.25
   CoA + 3-methyl-2-oxobutanoate + NAD(+) <-> NADH(2-) + CO(2) + isobutyryl-CoA  (intracellular)
   Genes: MetaCyc_GH8L_339_MONOMER

230. MNXR22349_i
   NADH(2-) + H2O <-> (6R)-6beta-hydroxy-1,4,5,6-tetrahydronicotinamide adenine dinucleotide  (intracellular)

231. MNXR22348_i
   NADH(2-) + H2O <-> (6S)-6beta-hydroxy-1,4,5,6-tetrahydronicotinamide adenine dinucleotide  (intracellular)

232. MNXR23951_i, EC 1.3.1.9
   H(+) + NADH(2-) + a trans-Δ2-decenoyl-[acp] <-> a decanoyl-[acp] + NAD(+)  (intracellular)

233. MNXR23872_i, EC 1.3.1.39
   H(+) + NADPH + a trans-Δ2-decenoyl-[acp] <-> NADP(+) + a decanoyl-[acp]  (intracellular)

234. MNXR23866_i, EC 1.3.1.39
   H(+) + NADPH + a trans hex-2-enoyl-[acp] <-> NADP(+) + a hexanoyl-[acp]  (intracellular)

235. MNXR23949_i, EC 1.3.1.9
   H(+) + NADH(2-) + a trans hex-2-enoyl-[acp] <-> a hexanoyl-[acp] + NAD(+)  (intracellular)

236. MNXR20330_i, EC 1.3.1.9
   H(+) + NADH(2-) + a trans-2-enoyl-[acyl-carrier protein] <-> a 2,3,4-saturated fatty acyl-[acp] + NAD(+)  (intracellular)

237. MNXR62758_i, EC 2.7.7.63
   AMP + a [glycine-cleavage complex H protein] N6-lipoyl-L-lysine <-> an apo glycine-cleavage complex H protein + lipoyl-AMP(1-)  (intracellular)
   Genes: MetaCyc_GH8L_130_MONOMER

238. MNXR63595_i, EC 2.7.7.63
   AMP + a [lipoyl-carrier protein] N6-lipoyl-L-lysine <-> lipoyl-AMP(1-) + lipoylprotein  (intracellular)
   Genes: MetaCyc_GH8L_130_MONOMER

239. MNXR62751_i, EC 3.5.1.-
   H2O + a [lipoyl-carrier protein] N6-lipoyl-L-lysine <-> lipoate + lipoylprotein  (intracellular)

240. MNXR20176_i, EC 6.3.4.15
   a biotinylated [BCCP monomer] + diphosphate(3-) + AMP <-> a [biotin-carboxyl-carrier protein monomer] + ATP + biotin  (intracellular)
   Genes: MetaCyc_GH8L_939_MONOMER

241. MNXR24845_i, EC 2.1.1.33
   S-adenosyl-L-homocysteine + N7-methylguanine46 in tRNA <-> guanine46 in tRNA + S-adenosyl-L-methionine  (intracellular)
   Genes: MetaCyc_GH8L_807_MONOMER

242. MNXR24120_i, EC 2.4.99.17
   2 H(+) + an epoxyqueuosine34 in tRNA + adenine + L-methionine zwitterion <-> a 7-aminomethyl-7-deazaguanosine34 in tRNA + S-adenosyl-L-methionine  (intracellular)

243. MNXR63854_i, EC 2.4.2.29
   7-ammoniomethyl-7-deazaguanine + a guanine34 in tRNA <-> a 7-aminomethyl-7-deazaguanosine34 in tRNA + guanine  (intracellular)
   Genes: MetaCyc_GH8L_602_MONOMER

244. MNXR62085_i, EC 2.4.2.29
   H(+) + queuine + a guanine34 in tRNA <-> guanine + queuosine at position 34 of a tRNA  (intracellular)
   Genes: MetaCyc_GH8L_602_MONOMER

245. MNXR49556_i
   an epoxyqueuosine34 in tRNA <-> queuosine at position 34 of a tRNA  (intracellular)

246. S-adenosyl-L-methionine:tRNA 5-methylaminomethyl-2-thiouridine methyltransferase (MNXR59168_i), EC 2.1.1.61
   H(+) + S-adenosyl-L-homocysteine + tRNA containing 5-methylaminomethyl-2-thiouridylate <-> S-adenosyl-L-methionine + a tRNA containing 5-aminomethyl-2-thiouridine  (intracellular)
   Genes: MetaCyc_GH8L_369_MONOMER

247. MNXR57578_i, EC 4.1.99.19
   2 H(+) + 2-iminoacetate + 5'-deoxyadenosine + L-methionine zwitterion + 4-methylphenol + an oxidized electron acceptor <-> S-adenosyl-L-methionine + AH2 + L-tyrosine zwitterion  (intracellular)

248. succinate:acceptor oxidoreductase (MNXR56677_i), EC 1.3.99.1
   AH2 + fumarate(2-) <-> succinate(2-) + an oxidized electron acceptor  (intracellular)
   Genes: CCA00967 or CCA00968 or CCA00969 or MetaCyc_GH8L_1008_MONOMER or MetaCyc_GH8L_1006_MONOMER

249. MNXR64187_i, EC 6.2.1.5
   ADP + phosphate + succinyl-CoA <-> CoA + succinate(2-) + ATP  (intracellular)
   Genes: MetaCyc_GH8L_815_MONOMER or MetaCyc_GH8L_816_MONOMER

250. MNXR52112_i, EC 1.3.5.4
   succinate(2-) + a menaquinone <-> a menaquinol + fumarate(2-)  (intracellular)
   Genes: MetaCyc_GH8L_1007_MONOMER

251. MNXR63934_i, EC 1.3.5.3
   protoporphyrinogen(2-) + 3 a menaquinone <-> 3 a menaquinol + Protoporphyrin  (intracellular)

252. MNXR64189_i, EC 1.3.5.1
   succinate(2-) + L-glutamine residue <-> an ubiquinol + fumarate(2-)  (intracellular)
   Genes: MetaCyc_GH8L_1008_MONOMER or MetaCyc_GH8L_1007_MONOMER

253. MNXR63948_i, EC 1.3.5.2, 1.3.99.11
   (S)-dihydroorotate + L-glutamine residue <-> an ubiquinol + orotate  (intracellular)

254. MNXR63906_i, EC 1.10.3.-
   4 H(+) + 2 H2O + 2 L-glutamine residue <-> 4 H(+) + 2 an ubiquinol + dioxygen  (intracellular)
   Genes: MetaCyc_GH8L_695_MONOMER or MetaCyc_GH8L_696_MONOMER

255. MNXR62587_i, EC 1.10.3.10, 1.10.3.11
   5 H(+) + 2 H2O + 2 L-glutamine residue <-> 5 H(+) + 2 an ubiquinol + dioxygen  (intracellular)
   Genes: MetaCyc_GH8L_695_MONOMER or MetaCyc_GH8L_696_MONOMER

256. MNXR22215_i
   2 Fe(2+) + 2 dioxygen <-> 2 Fe(3+) + 2 superoxide  (intracellular)

257. MNXR62621_i
   H(+) + Fe(2+) + hydrogen peroxide <-> Fe(3+) + H2O + hydroxyl  (intracellular)

258. MNXR62372_i
   H(+) + 8-oxo-dGTP <-> dGTP(3-) + hydroxyl  (intracellular)

259. MNXR62371_i
   H(+) + 8-oxo-GTP <-> GTP + hydroxyl  (intracellular)

260. superoxide:superoxide oxidoreductase (MNXR4893_i), EC 1.15.1.1
   2 H(+) + 2 superoxide <-> hydrogen peroxide + dioxygen  (intracellular)
   Genes: MetaCyc_GH8L_360_MONOMER

261. RXN-13907
   L-phenylalanine + 10-formyltetrahydrofolate(2-) + dioxygen <-> L-tyrosine zwitterion + 10-formyltetrahydrofolate-4a-carbinolamine: C20H21N7O8  (intracellular)
   Genes: MetaCyc_GH8L_745_MONOMER

262. L-phenylalanine,tetrahydrobiopterin:oxygen oxidoreductase(4-hydroxylating) (MNXR4244_i), EC 1.14.16.1
   5,6,7,8-tetrahydrobiopterin + dioxygen + L-phenylalanine <-> 4a-hydroxytetrahydrobiopterin + L-tyrosine zwitterion  (intracellular)
   Genes: MetaCyc_GH8L_745_MONOMER